Fatty acid activation (endoplasmic reticular) in Homo sapiens (part 2 of 4)
Subsystem of ecModel_batch (SysBioChalmers/EnzymeConstrained_humanModels), a genome-scale metabolic model of Homo sapiens. It holds 549 reactions and 6 genes.

142. (reversible) (No4) (HMR_2957_REVNo4)
   0.0095785 prot_P33121 [extracellular] + pmet_HMR_2957_REV [endoplasmic reticulum] -> AMP [endoplasmic reticulum] + PPi [endoplasmic reticulum] + stearoyl-CoA [endoplasmic reticulum]
   Genes: ACSL1

143. (reversible) (No5) (HMR_2957_REVNo5)
   8.4175e-07 prot_Q8N9L9 [extracellular] + pmet_HMR_2957_REV [endoplasmic reticulum] -> AMP [endoplasmic reticulum] + PPi [endoplasmic reticulum] + stearoyl-CoA [endoplasmic reticulum]
   Genes: ACOT4

144. (reversible) (No6) (HMR_2957_REVNo6)
   0.0095785 prot_Q9ULC5 [extracellular] + pmet_HMR_2957_REV [endoplasmic reticulum] -> AMP [endoplasmic reticulum] + PPi [endoplasmic reticulum] + stearoyl-CoA [endoplasmic reticulum]
   Genes: ACSL5

145. (No2) (HMR_2957No2)
   0.01462 prot_P49753 [extracellular] + pmet_HMR_2957 [endoplasmic reticulum] -> ATP [endoplasmic reticulum] + CoA [endoplasmic reticulum] + stearate [endoplasmic reticulum]
   Genes: ACOT2

146. (No3) (HMR_2957No3)
   0.00023148 prot_O95573 [extracellular] + pmet_HMR_2957 [endoplasmic reticulum] -> ATP [endoplasmic reticulum] + CoA [endoplasmic reticulum] + stearate [endoplasmic reticulum]
   Genes: ACSL3

147. (No4) (HMR_2957No4)
   0.00023148 prot_P33121 [extracellular] + pmet_HMR_2957 [endoplasmic reticulum] -> ATP [endoplasmic reticulum] + CoA [endoplasmic reticulum] + stearate [endoplasmic reticulum]
   Genes: ACSL1

148. (No5) (HMR_2957No5)
   0.01462 prot_Q8N9L9 [extracellular] + pmet_HMR_2957 [endoplasmic reticulum] -> ATP [endoplasmic reticulum] + CoA [endoplasmic reticulum] + stearate [endoplasmic reticulum]
   Genes: ACOT4

149. (No6) (HMR_2957No6)
   0.00023148 prot_Q9ULC5 [extracellular] + pmet_HMR_2957 [endoplasmic reticulum] -> ATP [endoplasmic reticulum] + CoA [endoplasmic reticulum] + stearate [endoplasmic reticulum]
   Genes: ACSL5

150. (arm) (arm_HMR_2961)
   (9E)-octadecenoyl-CoA + AMP + PPi -> pmet_HMR_2961  (endoplasmic reticulum)
   Genes: ACSL4 or ACSL3 or ACSL1 or ACSL5

151. (No1) (HMR_2961No1)
   0.00023148 prot_O60488 [extracellular] + pmet_HMR_2961 [endoplasmic reticulum] -> ATP [endoplasmic reticulum] + CoA [endoplasmic reticulum] + elaidate [endoplasmic reticulum]
   Genes: ACSL4

152. (reversible) (arm) (arm_HMR_2961_REV)
   ATP + CoA + elaidate -> pmet_HMR_2961_REV  (endoplasmic reticulum)
   Genes: ACSL4 or ACSL3 or ACSL1 or ACSL5

153. (reversible) (No1) (HMR_2961_REVNo1)
   0.0095785 prot_O60488 [extracellular] + pmet_HMR_2961_REV [endoplasmic reticulum] -> (9E)-octadecenoyl-CoA [endoplasmic reticulum] + AMP [endoplasmic reticulum] + PPi [endoplasmic reticulum]
   Genes: ACSL4

154. (reversible) (No2) (HMR_2961_REVNo2)
   0.0095785 prot_O95573 [extracellular] + pmet_HMR_2961_REV [endoplasmic reticulum] -> (9E)-octadecenoyl-CoA [endoplasmic reticulum] + AMP [endoplasmic reticulum] + PPi [endoplasmic reticulum]
   Genes: ACSL3

155. (reversible) (No3) (HMR_2961_REVNo3)
   0.0095785 prot_P33121 [extracellular] + pmet_HMR_2961_REV [endoplasmic reticulum] -> (9E)-octadecenoyl-CoA [endoplasmic reticulum] + AMP [endoplasmic reticulum] + PPi [endoplasmic reticulum]
   Genes: ACSL1

156. (reversible) (No4) (HMR_2961_REVNo4)
   0.0095785 prot_Q9ULC5 [extracellular] + pmet_HMR_2961_REV [endoplasmic reticulum] -> (9E)-octadecenoyl-CoA [endoplasmic reticulum] + AMP [endoplasmic reticulum] + PPi [endoplasmic reticulum]
   Genes: ACSL5

157. (No2) (HMR_2961No2)
   0.00023148 prot_O95573 [extracellular] + pmet_HMR_2961 [endoplasmic reticulum] -> ATP [endoplasmic reticulum] + CoA [endoplasmic reticulum] + elaidate [endoplasmic reticulum]
   Genes: ACSL3

158. (No3) (HMR_2961No3)
   0.00023148 prot_P33121 [extracellular] + pmet_HMR_2961 [endoplasmic reticulum] -> ATP [endoplasmic reticulum] + CoA [endoplasmic reticulum] + elaidate [endoplasmic reticulum]
   Genes: ACSL1

159. (No4) (HMR_2961No4)
   0.00023148 prot_Q9ULC5 [extracellular] + pmet_HMR_2961 [endoplasmic reticulum] -> ATP [endoplasmic reticulum] + CoA [endoplasmic reticulum] + elaidate [endoplasmic reticulum]
   Genes: ACSL5

160. (arm) (arm_HMR_2962)
   (13Z)-octadecenoic acid + ATP + CoA -> pmet_HMR_2962  (endoplasmic reticulum)
   Genes: ACSL4 or ACSL3 or ACSL1 or ACSL5

161. (No1) (HMR_2962No1)
   0.0095785 prot_O60488 [extracellular] + pmet_HMR_2962 [endoplasmic reticulum] -> (13Z)-octadecenoyl-CoA [endoplasmic reticulum] + AMP [endoplasmic reticulum] + PPi [endoplasmic reticulum]
   Genes: ACSL4

162. (reversible) (arm) (arm_HMR_2962_REV)
   (13Z)-octadecenoyl-CoA + AMP + PPi -> pmet_HMR_2962_REV  (endoplasmic reticulum)
   Genes: ACSL4 or ACSL3 or ACSL1 or ACSL5

163. (reversible) (No1) (HMR_2962_REVNo1)
   0.00023148 prot_O60488 [extracellular] + pmet_HMR_2962_REV [endoplasmic reticulum] -> (13Z)-octadecenoic acid [endoplasmic reticulum] + ATP [endoplasmic reticulum] + CoA [endoplasmic reticulum]
   Genes: ACSL4

164. (reversible) (No2) (HMR_2962_REVNo2)
   0.00023148 prot_O95573 [extracellular] + pmet_HMR_2962_REV [endoplasmic reticulum] -> (13Z)-octadecenoic acid [endoplasmic reticulum] + ATP [endoplasmic reticulum] + CoA [endoplasmic reticulum]
   Genes: ACSL3

165. (reversible) (No3) (HMR_2962_REVNo3)
   0.00023148 prot_P33121 [extracellular] + pmet_HMR_2962_REV [endoplasmic reticulum] -> (13Z)-octadecenoic acid [endoplasmic reticulum] + ATP [endoplasmic reticulum] + CoA [endoplasmic reticulum]
   Genes: ACSL1

166. (reversible) (No4) (HMR_2962_REVNo4)
   0.00023148 prot_Q9ULC5 [extracellular] + pmet_HMR_2962_REV [endoplasmic reticulum] -> (13Z)-octadecenoic acid [endoplasmic reticulum] + ATP [endoplasmic reticulum] + CoA [endoplasmic reticulum]
   Genes: ACSL5

167. (No2) (HMR_2962No2)
   0.0095785 prot_O95573 [extracellular] + pmet_HMR_2962 [endoplasmic reticulum] -> (13Z)-octadecenoyl-CoA [endoplasmic reticulum] + AMP [endoplasmic reticulum] + PPi [endoplasmic reticulum]
   Genes: ACSL3

168. (No3) (HMR_2962No3)
   0.0095785 prot_P33121 [extracellular] + pmet_HMR_2962 [endoplasmic reticulum] -> (13Z)-octadecenoyl-CoA [endoplasmic reticulum] + AMP [endoplasmic reticulum] + PPi [endoplasmic reticulum]
   Genes: ACSL1

169. (No4) (HMR_2962No4)
   0.0095785 prot_Q9ULC5 [extracellular] + pmet_HMR_2962 [endoplasmic reticulum] -> (13Z)-octadecenoyl-CoA [endoplasmic reticulum] + AMP [endoplasmic reticulum] + PPi [endoplasmic reticulum]
   Genes: ACSL5

170. (arm) (arm_HMR_2963)
   AMP + cis-vaccenoyl-CoA + PPi -> pmet_HMR_2963  (endoplasmic reticulum)
   Genes: ACSL4 or ACSL3 or ACSL1 or ACSL5

171. (No1) (HMR_2963No1)
   0.00023148 prot_O60488 [extracellular] + pmet_HMR_2963 [endoplasmic reticulum] -> ATP [endoplasmic reticulum] + cis-vaccenic acid [endoplasmic reticulum] + CoA [endoplasmic reticulum]
   Genes: ACSL4

172. (reversible) (arm) (arm_HMR_2963_REV)
   ATP + cis-vaccenic acid + CoA -> pmet_HMR_2963_REV  (endoplasmic reticulum)
   Genes: ACSL4 or ACSL3 or ACSL1 or ACSL5

173. (reversible) (No1) (HMR_2963_REVNo1)
   0.0095785 prot_O60488 [extracellular] + pmet_HMR_2963_REV [endoplasmic reticulum] -> AMP [endoplasmic reticulum] + cis-vaccenoyl-CoA [endoplasmic reticulum] + PPi [endoplasmic reticulum]
   Genes: ACSL4

174. (reversible) (No2) (HMR_2963_REVNo2)
   0.0095785 prot_O95573 [extracellular] + pmet_HMR_2963_REV [endoplasmic reticulum] -> AMP [endoplasmic reticulum] + cis-vaccenoyl-CoA [endoplasmic reticulum] + PPi [endoplasmic reticulum]
   Genes: ACSL3

175. (reversible) (No3) (HMR_2963_REVNo3)
   0.0095785 prot_P33121 [extracellular] + pmet_HMR_2963_REV [endoplasmic reticulum] -> AMP [endoplasmic reticulum] + cis-vaccenoyl-CoA [endoplasmic reticulum] + PPi [endoplasmic reticulum]
   Genes: ACSL1

176. (reversible) (No4) (HMR_2963_REVNo4)
   0.0095785 prot_Q9ULC5 [extracellular] + pmet_HMR_2963_REV [endoplasmic reticulum] -> AMP [endoplasmic reticulum] + cis-vaccenoyl-CoA [endoplasmic reticulum] + PPi [endoplasmic reticulum]
   Genes: ACSL5

177. (No2) (HMR_2963No2)
   0.00023148 prot_O95573 [extracellular] + pmet_HMR_2963 [endoplasmic reticulum] -> ATP [endoplasmic reticulum] + cis-vaccenic acid [endoplasmic reticulum] + CoA [endoplasmic reticulum]
   Genes: ACSL3

178. (No3) (HMR_2963No3)
   0.00023148 prot_P33121 [extracellular] + pmet_HMR_2963 [endoplasmic reticulum] -> ATP [endoplasmic reticulum] + cis-vaccenic acid [endoplasmic reticulum] + CoA [endoplasmic reticulum]
   Genes: ACSL1

179. (No4) (HMR_2963No4)
   0.00023148 prot_Q9ULC5 [extracellular] + pmet_HMR_2963 [endoplasmic reticulum] -> ATP [endoplasmic reticulum] + cis-vaccenic acid [endoplasmic reticulum] + CoA [endoplasmic reticulum]
   Genes: ACSL5

180. (arm) (arm_HMR_2964)
   (6Z,9Z)-octadecadienoic acid + ATP + CoA -> pmet_HMR_2964  (endoplasmic reticulum)
   Genes: ACSL4 or ACSL3 or ACSL1 or ACSL5

181. (No1) (HMR_2964No1)
   0.0095785 prot_O60488 [extracellular] + pmet_HMR_2964 [endoplasmic reticulum] -> (6Z,9Z)-octadecadienoyl-CoA [endoplasmic reticulum] + AMP [endoplasmic reticulum] + PPi [endoplasmic reticulum]
   Genes: ACSL4

182. (reversible) (arm) (arm_HMR_2964_REV)
   (6Z,9Z)-octadecadienoyl-CoA + AMP + PPi -> pmet_HMR_2964_REV  (endoplasmic reticulum)
   Genes: ACSL4 or ACSL3 or ACSL1 or ACSL5

183. (reversible) (No1) (HMR_2964_REVNo1)
   0.00023148 prot_O60488 [extracellular] + pmet_HMR_2964_REV [endoplasmic reticulum] -> (6Z,9Z)-octadecadienoic acid [endoplasmic reticulum] + ATP [endoplasmic reticulum] + CoA [endoplasmic reticulum]
   Genes: ACSL4

184. (reversible) (No2) (HMR_2964_REVNo2)
   0.00023148 prot_O95573 [extracellular] + pmet_HMR_2964_REV [endoplasmic reticulum] -> (6Z,9Z)-octadecadienoic acid [endoplasmic reticulum] + ATP [endoplasmic reticulum] + CoA [endoplasmic reticulum]
   Genes: ACSL3

185. (reversible) (No3) (HMR_2964_REVNo3)
   0.00023148 prot_P33121 [extracellular] + pmet_HMR_2964_REV [endoplasmic reticulum] -> (6Z,9Z)-octadecadienoic acid [endoplasmic reticulum] + ATP [endoplasmic reticulum] + CoA [endoplasmic reticulum]
   Genes: ACSL1

186. (reversible) (No4) (HMR_2964_REVNo4)
   0.00023148 prot_Q9ULC5 [extracellular] + pmet_HMR_2964_REV [endoplasmic reticulum] -> (6Z,9Z)-octadecadienoic acid [endoplasmic reticulum] + ATP [endoplasmic reticulum] + CoA [endoplasmic reticulum]
   Genes: ACSL5

187. (No2) (HMR_2964No2)
   0.0095785 prot_O95573 [extracellular] + pmet_HMR_2964 [endoplasmic reticulum] -> (6Z,9Z)-octadecadienoyl-CoA [endoplasmic reticulum] + AMP [endoplasmic reticulum] + PPi [endoplasmic reticulum]
   Genes: ACSL3

188. (No3) (HMR_2964No3)
   0.0095785 prot_P33121 [extracellular] + pmet_HMR_2964 [endoplasmic reticulum] -> (6Z,9Z)-octadecadienoyl-CoA [endoplasmic reticulum] + AMP [endoplasmic reticulum] + PPi [endoplasmic reticulum]
   Genes: ACSL1

189. (No4) (HMR_2964No4)
   0.0095785 prot_Q9ULC5 [extracellular] + pmet_HMR_2964 [endoplasmic reticulum] -> (6Z,9Z)-octadecadienoyl-CoA [endoplasmic reticulum] + AMP [endoplasmic reticulum] + PPi [endoplasmic reticulum]
   Genes: ACSL5

190. (arm) (arm_HMR_2965)
   AMP + nonadecanoyl-CoA + PPi -> pmet_HMR_2965  (endoplasmic reticulum)
   Genes: ACSL4 or ACSL3 or ACSL1 or ACSL5

191. (No1) (HMR_2965No1)
   0.00023148 prot_O60488 [extracellular] + pmet_HMR_2965 [endoplasmic reticulum] -> ATP [endoplasmic reticulum] + CoA [endoplasmic reticulum] + nonadecylic acid [endoplasmic reticulum]
   Genes: ACSL4

192. (reversible) (arm) (arm_HMR_2965_REV)
   ATP + CoA + nonadecylic acid -> pmet_HMR_2965_REV  (endoplasmic reticulum)
   Genes: ACSL4 or ACSL3 or ACSL1 or ACSL5

193. (reversible) (No1) (HMR_2965_REVNo1)
   0.0095785 prot_O60488 [extracellular] + pmet_HMR_2965_REV [endoplasmic reticulum] -> AMP [endoplasmic reticulum] + nonadecanoyl-CoA [endoplasmic reticulum] + PPi [endoplasmic reticulum]
   Genes: ACSL4

194. (reversible) (No2) (HMR_2965_REVNo2)
   0.0095785 prot_O95573 [extracellular] + pmet_HMR_2965_REV [endoplasmic reticulum] -> AMP [endoplasmic reticulum] + nonadecanoyl-CoA [endoplasmic reticulum] + PPi [endoplasmic reticulum]
   Genes: ACSL3

195. (reversible) (No3) (HMR_2965_REVNo3)
   0.0095785 prot_P33121 [extracellular] + pmet_HMR_2965_REV [endoplasmic reticulum] -> AMP [endoplasmic reticulum] + nonadecanoyl-CoA [endoplasmic reticulum] + PPi [endoplasmic reticulum]
   Genes: ACSL1

196. (reversible) (No4) (HMR_2965_REVNo4)
   0.0095785 prot_Q9ULC5 [extracellular] + pmet_HMR_2965_REV [endoplasmic reticulum] -> AMP [endoplasmic reticulum] + nonadecanoyl-CoA [endoplasmic reticulum] + PPi [endoplasmic reticulum]
   Genes: ACSL5

197. (No2) (HMR_2965No2)
   0.00023148 prot_O95573 [extracellular] + pmet_HMR_2965 [endoplasmic reticulum] -> ATP [endoplasmic reticulum] + CoA [endoplasmic reticulum] + nonadecylic acid [endoplasmic reticulum]
   Genes: ACSL3

198. (No3) (HMR_2965No3)
   0.00023148 prot_P33121 [extracellular] + pmet_HMR_2965 [endoplasmic reticulum] -> ATP [endoplasmic reticulum] + CoA [endoplasmic reticulum] + nonadecylic acid [endoplasmic reticulum]
   Genes: ACSL1

199. (No4) (HMR_2965No4)
   0.00023148 prot_Q9ULC5 [extracellular] + pmet_HMR_2965 [endoplasmic reticulum] -> ATP [endoplasmic reticulum] + CoA [endoplasmic reticulum] + nonadecylic acid [endoplasmic reticulum]
   Genes: ACSL5

200. (arm) (arm_HMR_2966)
   AMP + eicosanoyl-CoA + PPi -> pmet_HMR_2966  (endoplasmic reticulum)
   Genes: ACSL4 or ACSL3 or ACSL1 or ACSL5

201. (No1) (HMR_2966No1)
   0.00023148 prot_O60488 [extracellular] + pmet_HMR_2966 [endoplasmic reticulum] -> ATP [endoplasmic reticulum] + CoA [endoplasmic reticulum] + eicosanoate [endoplasmic reticulum]
   Genes: ACSL4

202. (reversible) (arm) (arm_HMR_2966_REV)
   ATP + CoA + eicosanoate -> pmet_HMR_2966_REV  (endoplasmic reticulum)
   Genes: ACSL4 or ACSL3 or ACSL1 or ACSL5

203. (reversible) (No1) (HMR_2966_REVNo1)
   0.0095785 prot_O60488 [extracellular] + pmet_HMR_2966_REV [endoplasmic reticulum] -> AMP [endoplasmic reticulum] + eicosanoyl-CoA [endoplasmic reticulum] + PPi [endoplasmic reticulum]
   Genes: ACSL4

204. (reversible) (No2) (HMR_2966_REVNo2)
   0.0095785 prot_O95573 [extracellular] + pmet_HMR_2966_REV [endoplasmic reticulum] -> AMP [endoplasmic reticulum] + eicosanoyl-CoA [endoplasmic reticulum] + PPi [endoplasmic reticulum]
   Genes: ACSL3

205. (reversible) (No3) (HMR_2966_REVNo3)
   0.0095785 prot_P33121 [extracellular] + pmet_HMR_2966_REV [endoplasmic reticulum] -> AMP [endoplasmic reticulum] + eicosanoyl-CoA [endoplasmic reticulum] + PPi [endoplasmic reticulum]
   Genes: ACSL1

206. (reversible) (No4) (HMR_2966_REVNo4)
   0.0095785 prot_Q9ULC5 [extracellular] + pmet_HMR_2966_REV [endoplasmic reticulum] -> AMP [endoplasmic reticulum] + eicosanoyl-CoA [endoplasmic reticulum] + PPi [endoplasmic reticulum]
   Genes: ACSL5

207. (No2) (HMR_2966No2)
   0.00023148 prot_O95573 [extracellular] + pmet_HMR_2966 [endoplasmic reticulum] -> ATP [endoplasmic reticulum] + CoA [endoplasmic reticulum] + eicosanoate [endoplasmic reticulum]
   Genes: ACSL3

208. (No3) (HMR_2966No3)
   0.00023148 prot_P33121 [extracellular] + pmet_HMR_2966 [endoplasmic reticulum] -> ATP [endoplasmic reticulum] + CoA [endoplasmic reticulum] + eicosanoate [endoplasmic reticulum]
   Genes: ACSL1

209. (No4) (HMR_2966No4)
   0.00023148 prot_Q9ULC5 [extracellular] + pmet_HMR_2966 [endoplasmic reticulum] -> ATP [endoplasmic reticulum] + CoA [endoplasmic reticulum] + eicosanoate [endoplasmic reticulum]
   Genes: ACSL5

210. (arm) (arm_HMR_2967)
   (11Z)-eicosenoyl-CoA + AMP + PPi -> pmet_HMR_2967  (endoplasmic reticulum)
   Genes: ACSL4 or ACSL3 or ACSL1 or ACSL5

211. (No1) (HMR_2967No1)
   0.00023148 prot_O60488 [extracellular] + pmet_HMR_2967 [endoplasmic reticulum] -> ATP [endoplasmic reticulum] + cis-gondoic acid [endoplasmic reticulum] + CoA [endoplasmic reticulum]
   Genes: ACSL4

212. (reversible) (arm) (arm_HMR_2967_REV)
   ATP + cis-gondoic acid + CoA -> pmet_HMR_2967_REV  (endoplasmic reticulum)
   Genes: ACSL4 or ACSL3 or ACSL1 or ACSL5

213. (reversible) (No1) (HMR_2967_REVNo1)
   0.0095785 prot_O60488 [extracellular] + pmet_HMR_2967_REV [endoplasmic reticulum] -> (11Z)-eicosenoyl-CoA [endoplasmic reticulum] + AMP [endoplasmic reticulum] + PPi [endoplasmic reticulum]
   Genes: ACSL4

214. (reversible) (No2) (HMR_2967_REVNo2)
   0.0095785 prot_O95573 [extracellular] + pmet_HMR_2967_REV [endoplasmic reticulum] -> (11Z)-eicosenoyl-CoA [endoplasmic reticulum] + AMP [endoplasmic reticulum] + PPi [endoplasmic reticulum]
   Genes: ACSL3

215. (reversible) (No3) (HMR_2967_REVNo3)
   0.0095785 prot_P33121 [extracellular] + pmet_HMR_2967_REV [endoplasmic reticulum] -> (11Z)-eicosenoyl-CoA [endoplasmic reticulum] + AMP [endoplasmic reticulum] + PPi [endoplasmic reticulum]
   Genes: ACSL1

216. (reversible) (No4) (HMR_2967_REVNo4)
   0.0095785 prot_Q9ULC5 [extracellular] + pmet_HMR_2967_REV [endoplasmic reticulum] -> (11Z)-eicosenoyl-CoA [endoplasmic reticulum] + AMP [endoplasmic reticulum] + PPi [endoplasmic reticulum]
   Genes: ACSL5

217. (No2) (HMR_2967No2)
   0.00023148 prot_O95573 [extracellular] + pmet_HMR_2967 [endoplasmic reticulum] -> ATP [endoplasmic reticulum] + cis-gondoic acid [endoplasmic reticulum] + CoA [endoplasmic reticulum]
   Genes: ACSL3

218. (No3) (HMR_2967No3)
   0.00023148 prot_P33121 [extracellular] + pmet_HMR_2967 [endoplasmic reticulum] -> ATP [endoplasmic reticulum] + cis-gondoic acid [endoplasmic reticulum] + CoA [endoplasmic reticulum]
   Genes: ACSL1

219. (No4) (HMR_2967No4)
   0.00023148 prot_Q9ULC5 [extracellular] + pmet_HMR_2967 [endoplasmic reticulum] -> ATP [endoplasmic reticulum] + cis-gondoic acid [endoplasmic reticulum] + CoA [endoplasmic reticulum]
   Genes: ACSL5

220. (arm) (arm_HMR_2968)
   (13Z)-eicosenoic acid + ATP + CoA -> pmet_HMR_2968  (endoplasmic reticulum)
   Genes: ACSL4 or ACSL3 or ACSL1 or ACSL5

221. (No1) (HMR_2968No1)
   0.0095785 prot_O60488 [extracellular] + pmet_HMR_2968 [endoplasmic reticulum] -> (13Z)-eicosenoyl-CoA [endoplasmic reticulum] + AMP [endoplasmic reticulum] + PPi [endoplasmic reticulum]
   Genes: ACSL4

222. (reversible) (arm) (arm_HMR_2968_REV)
   (13Z)-eicosenoyl-CoA + AMP + PPi -> pmet_HMR_2968_REV  (endoplasmic reticulum)
   Genes: ACSL4 or ACSL3 or ACSL1 or ACSL5

223. (reversible) (No1) (HMR_2968_REVNo1)
   0.00023148 prot_O60488 [extracellular] + pmet_HMR_2968_REV [endoplasmic reticulum] -> (13Z)-eicosenoic acid [endoplasmic reticulum] + ATP [endoplasmic reticulum] + CoA [endoplasmic reticulum]
   Genes: ACSL4

224. (reversible) (No2) (HMR_2968_REVNo2)
   0.00023148 prot_O95573 [extracellular] + pmet_HMR_2968_REV [endoplasmic reticulum] -> (13Z)-eicosenoic acid [endoplasmic reticulum] + ATP [endoplasmic reticulum] + CoA [endoplasmic reticulum]
   Genes: ACSL3

225. (reversible) (No3) (HMR_2968_REVNo3)
   0.00023148 prot_P33121 [extracellular] + pmet_HMR_2968_REV [endoplasmic reticulum] -> (13Z)-eicosenoic acid [endoplasmic reticulum] + ATP [endoplasmic reticulum] + CoA [endoplasmic reticulum]
   Genes: ACSL1

226. (reversible) (No4) (HMR_2968_REVNo4)
   0.00023148 prot_Q9ULC5 [extracellular] + pmet_HMR_2968_REV [endoplasmic reticulum] -> (13Z)-eicosenoic acid [endoplasmic reticulum] + ATP [endoplasmic reticulum] + CoA [endoplasmic reticulum]
   Genes: ACSL5

227. (No2) (HMR_2968No2)
   0.0095785 prot_O95573 [extracellular] + pmet_HMR_2968 [endoplasmic reticulum] -> (13Z)-eicosenoyl-CoA [endoplasmic reticulum] + AMP [endoplasmic reticulum] + PPi [endoplasmic reticulum]
   Genes: ACSL3

228. (No3) (HMR_2968No3)
   0.0095785 prot_P33121 [extracellular] + pmet_HMR_2968 [endoplasmic reticulum] -> (13Z)-eicosenoyl-CoA [endoplasmic reticulum] + AMP [endoplasmic reticulum] + PPi [endoplasmic reticulum]
   Genes: ACSL1

229. (No4) (HMR_2968No4)
   0.0095785 prot_Q9ULC5 [extracellular] + pmet_HMR_2968 [endoplasmic reticulum] -> (13Z)-eicosenoyl-CoA [endoplasmic reticulum] + AMP [endoplasmic reticulum] + PPi [endoplasmic reticulum]
   Genes: ACSL5

230. (arm) (arm_HMR_2969)
   9-eicosenoic acid + ATP + CoA -> pmet_HMR_2969  (endoplasmic reticulum)
   Genes: ACSL4 or ACSL3 or ACSL1 or ACSL5

231. (No1) (HMR_2969No1)
   0.0095785 prot_O60488 [extracellular] + pmet_HMR_2969 [endoplasmic reticulum] -> 9-eicosenoyl-CoA [endoplasmic reticulum] + AMP [endoplasmic reticulum] + PPi [endoplasmic reticulum]
   Genes: ACSL4

232. (reversible) (arm) (arm_HMR_2969_REV)
   9-eicosenoyl-CoA + AMP + PPi -> pmet_HMR_2969_REV  (endoplasmic reticulum)
   Genes: ACSL4 or ACSL3 or ACSL1 or ACSL5

233. (reversible) (No1) (HMR_2969_REVNo1)
   0.00023148 prot_O60488 [extracellular] + pmet_HMR_2969_REV [endoplasmic reticulum] -> 9-eicosenoic acid [endoplasmic reticulum] + ATP [endoplasmic reticulum] + CoA [endoplasmic reticulum]
   Genes: ACSL4

234. (reversible) (No2) (HMR_2969_REVNo2)
   0.00023148 prot_O95573 [extracellular] + pmet_HMR_2969_REV [endoplasmic reticulum] -> 9-eicosenoic acid [endoplasmic reticulum] + ATP [endoplasmic reticulum] + CoA [endoplasmic reticulum]
   Genes: ACSL3

235. (reversible) (No3) (HMR_2969_REVNo3)
   0.00023148 prot_P33121 [extracellular] + pmet_HMR_2969_REV [endoplasmic reticulum] -> 9-eicosenoic acid [endoplasmic reticulum] + ATP [endoplasmic reticulum] + CoA [endoplasmic reticulum]
   Genes: ACSL1

236. (reversible) (No4) (HMR_2969_REVNo4)
   0.00023148 prot_Q9ULC5 [extracellular] + pmet_HMR_2969_REV [endoplasmic reticulum] -> 9-eicosenoic acid [endoplasmic reticulum] + ATP [endoplasmic reticulum] + CoA [endoplasmic reticulum]
   Genes: ACSL5

237. (No2) (HMR_2969No2)
   0.0095785 prot_O95573 [extracellular] + pmet_HMR_2969 [endoplasmic reticulum] -> 9-eicosenoyl-CoA [endoplasmic reticulum] + AMP [endoplasmic reticulum] + PPi [endoplasmic reticulum]
   Genes: ACSL3

238. (No3) (HMR_2969No3)
   0.0095785 prot_P33121 [extracellular] + pmet_HMR_2969 [endoplasmic reticulum] -> 9-eicosenoyl-CoA [endoplasmic reticulum] + AMP [endoplasmic reticulum] + PPi [endoplasmic reticulum]
   Genes: ACSL1

239. (No4) (HMR_2969No4)
   0.0095785 prot_Q9ULC5 [extracellular] + pmet_HMR_2969 [endoplasmic reticulum] -> 9-eicosenoyl-CoA [endoplasmic reticulum] + AMP [endoplasmic reticulum] + PPi [endoplasmic reticulum]
   Genes: ACSL5

240. (arm) (arm_HMR_2970)
   (8Z,11Z)-eicosadienoyl-CoA + AMP + PPi -> pmet_HMR_2970  (endoplasmic reticulum)
   Genes: ACSL4 or ACSL3 or ACSL1 or ACSL5

241. (No1) (HMR_2970No1)
   0.00023148 prot_O60488 [extracellular] + pmet_HMR_2970 [endoplasmic reticulum] -> 8,11-eicosadienoic acid [endoplasmic reticulum] + ATP [endoplasmic reticulum] + CoA [endoplasmic reticulum]
   Genes: ACSL4

242. (reversible) (arm) (arm_HMR_2970_REV)
   8,11-eicosadienoic acid + ATP + CoA -> pmet_HMR_2970_REV  (endoplasmic reticulum)
   Genes: ACSL4 or ACSL3 or ACSL1 or ACSL5

243. (reversible) (No1) (HMR_2970_REVNo1)
   0.0095785 prot_O60488 [extracellular] + pmet_HMR_2970_REV [endoplasmic reticulum] -> (8Z,11Z)-eicosadienoyl-CoA [endoplasmic reticulum] + AMP [endoplasmic reticulum] + PPi [endoplasmic reticulum]
   Genes: ACSL4

244. (reversible) (No2) (HMR_2970_REVNo2)
   0.0095785 prot_O95573 [extracellular] + pmet_HMR_2970_REV [endoplasmic reticulum] -> (8Z,11Z)-eicosadienoyl-CoA [endoplasmic reticulum] + AMP [endoplasmic reticulum] + PPi [endoplasmic reticulum]
   Genes: ACSL3

245. (reversible) (No3) (HMR_2970_REVNo3)
   0.0095785 prot_P33121 [extracellular] + pmet_HMR_2970_REV [endoplasmic reticulum] -> (8Z,11Z)-eicosadienoyl-CoA [endoplasmic reticulum] + AMP [endoplasmic reticulum] + PPi [endoplasmic reticulum]
   Genes: ACSL1

246. (reversible) (No4) (HMR_2970_REVNo4)
   0.0095785 prot_Q9ULC5 [extracellular] + pmet_HMR_2970_REV [endoplasmic reticulum] -> (8Z,11Z)-eicosadienoyl-CoA [endoplasmic reticulum] + AMP [endoplasmic reticulum] + PPi [endoplasmic reticulum]
   Genes: ACSL5

247. (No2) (HMR_2970No2)
   0.00023148 prot_O95573 [extracellular] + pmet_HMR_2970 [endoplasmic reticulum] -> 8,11-eicosadienoic acid [endoplasmic reticulum] + ATP [endoplasmic reticulum] + CoA [endoplasmic reticulum]
   Genes: ACSL3

248. (No3) (HMR_2970No3)
   0.00023148 prot_P33121 [extracellular] + pmet_HMR_2970 [endoplasmic reticulum] -> 8,11-eicosadienoic acid [endoplasmic reticulum] + ATP [endoplasmic reticulum] + CoA [endoplasmic reticulum]
   Genes: ACSL1

249. (No4) (HMR_2970No4)
   0.00023148 prot_Q9ULC5 [extracellular] + pmet_HMR_2970 [endoplasmic reticulum] -> 8,11-eicosadienoic acid [endoplasmic reticulum] + ATP [endoplasmic reticulum] + CoA [endoplasmic reticulum]
   Genes: ACSL5

250. (arm) (arm_HMR_2971)
   (5Z,8Z,11Z)-eicosatrienoyl-CoA + AMP + H+ + PPi -> pmet_HMR_2971  (endoplasmic reticulum)
   Genes: ACSL4 or ACSL3 or ACSL1 or ACSL5

251. (No1) (HMR_2971No1)
   0.00023148 prot_O60488 [extracellular] + pmet_HMR_2971 [endoplasmic reticulum] -> ATP [endoplasmic reticulum] + CoA [endoplasmic reticulum] + mead acid [endoplasmic reticulum]
   Genes: ACSL4

252. (reversible) (arm) (arm_HMR_2971_REV)
   ATP + CoA + mead acid -> pmet_HMR_2971_REV  (endoplasmic reticulum)
   Genes: ACSL4 or ACSL3 or ACSL1 or ACSL5

253. (reversible) (No1) (HMR_2971_REVNo1)
   0.0095785 prot_O60488 [extracellular] + pmet_HMR_2971_REV [endoplasmic reticulum] -> (5Z,8Z,11Z)-eicosatrienoyl-CoA [endoplasmic reticulum] + AMP [endoplasmic reticulum] + H+ [endoplasmic reticulum] + PPi [endoplasmic reticulum]
   Genes: ACSL4

254. (reversible) (No2) (HMR_2971_REVNo2)
   0.0095785 prot_O95573 [extracellular] + pmet_HMR_2971_REV [endoplasmic reticulum] -> (5Z,8Z,11Z)-eicosatrienoyl-CoA [endoplasmic reticulum] + AMP [endoplasmic reticulum] + H+ [endoplasmic reticulum] + PPi [endoplasmic reticulum]
   Genes: ACSL3

255. (reversible) (No3) (HMR_2971_REVNo3)
   0.0095785 prot_P33121 [extracellular] + pmet_HMR_2971_REV [endoplasmic reticulum] -> (5Z,8Z,11Z)-eicosatrienoyl-CoA [endoplasmic reticulum] + AMP [endoplasmic reticulum] + H+ [endoplasmic reticulum] + PPi [endoplasmic reticulum]
   Genes: ACSL1

256. (reversible) (No4) (HMR_2971_REVNo4)
   0.0095785 prot_Q9ULC5 [extracellular] + pmet_HMR_2971_REV [endoplasmic reticulum] -> (5Z,8Z,11Z)-eicosatrienoyl-CoA [endoplasmic reticulum] + AMP [endoplasmic reticulum] + H+ [endoplasmic reticulum] + PPi [endoplasmic reticulum]
   Genes: ACSL5

257. (No2) (HMR_2971No2)
   0.00023148 prot_O95573 [extracellular] + pmet_HMR_2971 [endoplasmic reticulum] -> ATP [endoplasmic reticulum] + CoA [endoplasmic reticulum] + mead acid [endoplasmic reticulum]
   Genes: ACSL3

258. (No3) (HMR_2971No3)
   0.00023148 prot_P33121 [extracellular] + pmet_HMR_2971 [endoplasmic reticulum] -> ATP [endoplasmic reticulum] + CoA [endoplasmic reticulum] + mead acid [endoplasmic reticulum]
   Genes: ACSL1

259. (No4) (HMR_2971No4)
   0.00023148 prot_Q9ULC5 [extracellular] + pmet_HMR_2971 [endoplasmic reticulum] -> ATP [endoplasmic reticulum] + CoA [endoplasmic reticulum] + mead acid [endoplasmic reticulum]
   Genes: ACSL5

260. (arm) (arm_HMR_2972)
   AMP + heneicosanoyl-CoA + PPi -> pmet_HMR_2972  (endoplasmic reticulum)
   Genes: ACSL4 or ACSL3 or ACSL1 or ACSL5

261. (No1) (HMR_2972No1)
   0.00023148 prot_O60488 [extracellular] + pmet_HMR_2972 [endoplasmic reticulum] -> ATP [endoplasmic reticulum] + CoA [endoplasmic reticulum] + henicosanoic acid [endoplasmic reticulum]
   Genes: ACSL4

262. (reversible) (arm) (arm_HMR_2972_REV)
   ATP + CoA + henicosanoic acid -> pmet_HMR_2972_REV  (endoplasmic reticulum)
   Genes: ACSL4 or ACSL3 or ACSL1 or ACSL5

263. (reversible) (No1) (HMR_2972_REVNo1)
   0.0095785 prot_O60488 [extracellular] + pmet_HMR_2972_REV [endoplasmic reticulum] -> AMP [endoplasmic reticulum] + heneicosanoyl-CoA [endoplasmic reticulum] + PPi [endoplasmic reticulum]
   Genes: ACSL4

264. (reversible) (No2) (HMR_2972_REVNo2)
   0.0095785 prot_O95573 [extracellular] + pmet_HMR_2972_REV [endoplasmic reticulum] -> AMP [endoplasmic reticulum] + heneicosanoyl-CoA [endoplasmic reticulum] + PPi [endoplasmic reticulum]
   Genes: ACSL3

265. (reversible) (No3) (HMR_2972_REVNo3)
   0.0095785 prot_P33121 [extracellular] + pmet_HMR_2972_REV [endoplasmic reticulum] -> AMP [endoplasmic reticulum] + heneicosanoyl-CoA [endoplasmic reticulum] + PPi [endoplasmic reticulum]
   Genes: ACSL1

266. (reversible) (No4) (HMR_2972_REVNo4)
   0.0095785 prot_Q9ULC5 [extracellular] + pmet_HMR_2972_REV [endoplasmic reticulum] -> AMP [endoplasmic reticulum] + heneicosanoyl-CoA [endoplasmic reticulum] + PPi [endoplasmic reticulum]
   Genes: ACSL5

267. (No2) (HMR_2972No2)
   0.00023148 prot_O95573 [extracellular] + pmet_HMR_2972 [endoplasmic reticulum] -> ATP [endoplasmic reticulum] + CoA [endoplasmic reticulum] + henicosanoic acid [endoplasmic reticulum]
   Genes: ACSL3

268. (No3) (HMR_2972No3)
   0.00023148 prot_P33121 [extracellular] + pmet_HMR_2972 [endoplasmic reticulum] -> ATP [endoplasmic reticulum] + CoA [endoplasmic reticulum] + henicosanoic acid [endoplasmic reticulum]
   Genes: ACSL1

269. (No4) (HMR_2972No4)
   0.00023148 prot_Q9ULC5 [extracellular] + pmet_HMR_2972 [endoplasmic reticulum] -> ATP [endoplasmic reticulum] + CoA [endoplasmic reticulum] + henicosanoic acid [endoplasmic reticulum]
   Genes: ACSL5

270. (arm) (arm_HMR_2973)
   AMP + docosanoyl-CoA + PPi -> pmet_HMR_2973  (endoplasmic reticulum)
   Genes: ACSL4 or ACSL3 or ACSL1 or ACSL5

271. (No1) (HMR_2973No1)
   0.00023148 prot_O60488 [extracellular] + pmet_HMR_2973 [endoplasmic reticulum] -> ATP [endoplasmic reticulum] + behenic acid [endoplasmic reticulum] + CoA [endoplasmic reticulum]
   Genes: ACSL4

272. (reversible) (arm) (arm_HMR_2973_REV)
   ATP + behenic acid + CoA -> pmet_HMR_2973_REV  (endoplasmic reticulum)
   Genes: ACSL4 or ACSL3 or ACSL1 or ACSL5

273. (reversible) (No1) (HMR_2973_REVNo1)
   0.0095785 prot_O60488 [extracellular] + pmet_HMR_2973_REV [endoplasmic reticulum] -> AMP [endoplasmic reticulum] + docosanoyl-CoA [endoplasmic reticulum] + PPi [endoplasmic reticulum]
   Genes: ACSL4

274. (reversible) (No2) (HMR_2973_REVNo2)
   0.0095785 prot_O95573 [extracellular] + pmet_HMR_2973_REV [endoplasmic reticulum] -> AMP [endoplasmic reticulum] + docosanoyl-CoA [endoplasmic reticulum] + PPi [endoplasmic reticulum]
   Genes: ACSL3

275. (reversible) (No3) (HMR_2973_REVNo3)
   0.0095785 prot_P33121 [extracellular] + pmet_HMR_2973_REV [endoplasmic reticulum] -> AMP [endoplasmic reticulum] + docosanoyl-CoA [endoplasmic reticulum] + PPi [endoplasmic reticulum]
   Genes: ACSL1

276. (reversible) (No4) (HMR_2973_REVNo4)
   0.0095785 prot_Q9ULC5 [extracellular] + pmet_HMR_2973_REV [endoplasmic reticulum] -> AMP [endoplasmic reticulum] + docosanoyl-CoA [endoplasmic reticulum] + PPi [endoplasmic reticulum]
   Genes: ACSL5

277. (No2) (HMR_2973No2)
   0.00023148 prot_O95573 [extracellular] + pmet_HMR_2973 [endoplasmic reticulum] -> ATP [endoplasmic reticulum] + behenic acid [endoplasmic reticulum] + CoA [endoplasmic reticulum]
   Genes: ACSL3

278. (No3) (HMR_2973No3)
   0.00023148 prot_P33121 [extracellular] + pmet_HMR_2973 [endoplasmic reticulum] -> ATP [endoplasmic reticulum] + behenic acid [endoplasmic reticulum] + CoA [endoplasmic reticulum]
   Genes: ACSL1

279. (No4) (HMR_2973No4)
   0.00023148 prot_Q9ULC5 [extracellular] + pmet_HMR_2973 [endoplasmic reticulum] -> ATP [endoplasmic reticulum] + behenic acid [endoplasmic reticulum] + CoA [endoplasmic reticulum]
   Genes: ACSL5